Carnitine shuttle (mitochondrial) in Homo sapiens
Subsystem of blankName (saracardoso/Metabolic_Models), a genome-scale metabolic model of Homo sapiens. It holds 112 reactions and 8 genes.

reaction | equation | compartment | EC | gene rule | PMID
MAR00161 | CoA + O-butanoylcarnitine -> butyryl-CoA + L-carnitine | mitochondria | 2.3.1.7 | CRAT or CPT2 | 12133002, 4475632, 5810070 Closed in the default model.
MAR00160 | L-carnitine [cytosol] + O-butanoylcarnitine [mitochondria] <-> L-carnitine [mitochondria] + O-butanoylcarnitine [cytosol] | several | - | SLC25A20 | 14598172, 18406340, 6361812, 8132483, 1735445, 1988962, 2351134, 2355017, 7892212
MAR00162 | L-carnitine [mitochondria] + L-octanoylcarnitine [cytosol] <-> L-carnitine [cytosol] + L-octanoylcarnitine [mitochondria] | several | - | SLC25A20 | 14598172, 18406340, 6361812, 8132483, 1735445, 1988962, 2351134, 2355017, 7892212
MAR02596 | L-carnitine [cytosol] + O-propanoylcarnitine [mitochondria] <-> L-carnitine [mitochondria] + O-propanoylcarnitine [cytosol] | several | - | SLC25A20 or SLC25A29 | 14598172, 18406340, 6361812, 8132483, 1735445, 1988962, 2351134, 2355017, 7892212
MAR00163 | CoA + L-octanoylcarnitine <-> L-carnitine + octanoyl-CoA | mitochondria | 2.3.1.137 | CROT | 1735445, 1988962, 2355017, 6361812, 7892212
MAR02592 | L-carnitine [mitochondria] + O-acetylcarnitine [cytosol] -> L-carnitine [cytosol] + O-acetylcarnitine [mitochondria] | several | - | SLC25A20 or SLC25A29 | 14598172, 18406340, 6361812, 8132483, 1735445, 1988962, 2351134, 2355017, 7892212
MAR02603 | dodecanoylcarnitine [mitochondria] + L-carnitine [cytosol] <-> dodecanoylcarnitine [cytosol] + L-carnitine [mitochondria] | several | - | SLC22A9 or SLC22A1 or SLC25A20 or SLC25A29 or SLC22A4 | -
MAR02593 | CoA + O-acetylcarnitine <-> acetyl-CoA + L-carnitine | mitochondria | 2.3.1.7 | CRAT or CPT2 | 14598172, 2351134, 6361812, 8132483
MAR02600 | L-carnitine [mitochondria] + malonyl-carnitin [cytosol] -> L-carnitine [cytosol] + malonyl-carnitin [mitochondria] | several | - | SLC22A9 or SLC22A1 or SLC25A20 or SLC25A29 or SLC22A4 | 14598172, 18406340, 6361812, 8132483, 1735445, 1988962, 2351134, 2355017, 7892212 Closed in the default model.
MAR02606 | L-carnitine [cytosol] + tridecanoylcarnitine [mitochondria] -> L-carnitine [mitochondria] + tridecanoylcarnitine [cytosol] | several | - | SLC22A9 or SLC22A1 or SLC25A20 or SLC25A29 or SLC22A4 | - Closed in the default model.
MAR02604 | CoA + dodecanoylcarnitine <-> lauroyl-CoA + L-carnitine | mitochondria | 2.3.1.7 | CRAT or CPT2 | -
MAR02613 | (9E)-tetradecenoyl-CoA + L-carnitine <-> CoA + tetradecenoylcarnitine(5) | mitochondria | 2.3.1.7 | CRAT or CPT2 | -
MAR02612 | L-carnitine [cytosol] + tetradecenoylcarnitine(5) [mitochondria] -> L-carnitine [mitochondria] + tetradecenoylcarnitine(5) [cytosol] | several | - | SLC22A9 or SLC22A1 or SLC25A20 or SLC25A29 or SLC22A4 | - Closed in the default model.
MAR02618 | (7Z)-tetradecenoyl-CoA + L-carnitine -> CoA + tetradecenoylcarnitine(7) | mitochondria | 2.3.1.7 | CRAT or CPT2 | - Closed in the default model.
MAR02616 | L-carnitine [cytosol] + tetradecenoylcarnitine(7) [mitochondria] -> L-carnitine [mitochondria] + tetradecenoylcarnitine(7) [cytosol] | several | - | SLC22A9 or SLC22A1 or SLC25A20 or SLC25A29 or SLC22A4 | - Closed in the default model.
MAR02622 | 5-tetradecenoyl-CoA + L-carnitine -> CoA + tetradecenoylcarnitine(9) | mitochondria | 2.3.1.7 | CRAT or CPT2 | - Closed in the default model.
MAR02621 | L-carnitine [cytosol] + tetradecenoylcarnitine(9) [mitochondria] -> L-carnitine [mitochondria] + tetradecenoylcarnitine(9) [cytosol] | several | - | SLC22A9 or SLC22A1 or SLC25A20 or SLC25A29 or SLC22A4 | - Closed in the default model.
MAR02625 | CoA + pentadecanoylcarnitine <-> L-carnitine + pentadecanoyl-CoA | mitochondria | 2.3.1.7 | CRAT or CPT2 | -
MAR02629 | L-carnitine [cytosol] + L-palmitoylcarnitine [mitochondria] <-> L-carnitine [mitochondria] + L-palmitoylcarnitine [cytosol] | several | - | SLC22A9 or SLC22A1 or SLC25A20 or SLC25A29 or SLC22A4 | 14598172, 18406340, 6361812, 8132483, 1735445, 1988962, 2351134, 2355017, 7892212, 9399886
MAR02635 | 7-hexadecenoyl-CoA + L-carnitine -> CoA + hexadecenoylcarnitine(9) | mitochondria | 2.3.1.7 | CRAT or CPT2 | - Closed in the default model.
MAR02634 | hexadecenoylcarnitine(9) [mitochondria] + L-carnitine [cytosol] -> hexadecenoylcarnitine(9) [cytosol] + L-carnitine [mitochondria] | several | - | SLC22A9 or SLC22A1 or SLC25A20 or SLC25A29 or SLC22A4 | - Closed in the default model.
MAR02638 | L-carnitine [cytosol] + palmitoleoyl-carnitine [mitochondria] <-> L-carnitine [mitochondria] + palmitoleoyl-carnitine [cytosol] | several | - | SLC22A9 or SLC22A1 or SLC25A20 or SLC25A29 or SLC22A4 | 14598172, 18406340, 6361812, 8132483, 1735445, 1988962, 2351134, 2355017, 7892212
MAR02646 | CoA + heptadecanoylcarnitine <-> heptadecanoyl-CoA + L-carnitine | mitochondria | 2.3.1.7 | CRAT or CPT2 | -
MAR02650 | (10Z)-heptadecenoyl-CoA + L-carnitine -> CoA + heptadecenoylcarnitine(7) | mitochondria | 2.3.1.7 | CRAT or CPT2 | - Closed in the default model.
MAR02649 | heptadecenoylcarnitine(7) [mitochondria] + L-carnitine [cytosol] -> heptadecenoylcarnitine(7) [cytosol] + L-carnitine [mitochondria] | several | - | SLC22A9 or SLC22A1 or SLC25A20 or SLC25A29 or SLC22A4 | - Closed in the default model.
MAR02653 | 9-heptadecenoyl-CoA + L-carnitine -> CoA + heptadecenoylcarnitine(8) | mitochondria | 2.3.1.7 | CRAT or CPT2 | - Closed in the default model.
MAR02652 | heptadecenoylcarnitine(8) [mitochondria] + L-carnitine [cytosol] -> heptadecenoylcarnitine(8) [cytosol] + L-carnitine [mitochondria] | several | - | SLC22A9 or SLC22A1 or SLC25A20 or SLC25A29 or SLC22A4 | - Closed in the default model.
MAR02656 | CoA + stearoylcarnitine <-> L-carnitine + stearoyl-CoA | mitochondria | 2.3.1.7 | CRAT or CPT2 | -
MAR02659 | (13Z)-octadecenoyl-CoA + L-carnitine <-> CoA + octadecenoylcarnitine(5) | mitochondria | 2.3.1.7 | CRAT or CPT2 | -
MAR02658 | L-carnitine [cytosol] + octadecenoylcarnitine(5) [mitochondria] -> L-carnitine [mitochondria] + octadecenoylcarnitine(5) [cytosol] | several | - | SLC22A9 or SLC22A1 or SLC25A20 or SLC25A29 or SLC22A4 | - Closed in the default model.
MAR02667 | (9E)-octadecenoylcarnitine [cytosol] + L-carnitine [mitochondria] -> (9E)-octadecenoylcarnitine [mitochondria] + L-carnitine [cytosol] | several | - | SLC22A9 or SLC22A1 or SLC25A20 or SLC25A29 or SLC22A4 | - Closed in the default model.
MAR02668 | (9E)-octadecenoyl-CoA + L-carnitine <-> (9E)-octadecenoylcarnitine + CoA | mitochondria | 2.3.1.7 | CRAT or CPT2 | -
MAR02609 | L-carnitine [cytosol] + tetradecanoylcarnitine [mitochondria] -> L-carnitine [mitochondria] + tetradecanoylcarnitine [cytosol] | several | - | SLC22A9 or SLC22A1 or SLC25A20 or SLC25A29 or SLC22A4 | - Closed in the default model.
MAR02670 | L-carnitine [cytosol] + octadecenoylcarnitine(11) [mitochondria] <-> L-carnitine [mitochondria] + octadecenoylcarnitine(11) [cytosol] | several | - | SLC22A9 or SLC22A1 or SLC25A20 or SLC25A29 or SLC22A4 | -
MAR02671 | (7Z)-octadecenoyl-CoA + L-carnitine <-> CoA + octadecenoylcarnitine(11) | mitochondria | 2.3.1.7 | CRAT or CPT2 | -
MAR02673 | (6Z,9Z)-octadecadienoylcarnitine [cytosol] + L-carnitine [mitochondria] -> (6Z,9Z)-octadecadienoylcarnitine [mitochondria] + L-carnitine [cytosol] | several | - | SLC22A9 or SLC22A1 or SLC25A20 or SLC25A29 or SLC22A4 | - Closed in the default model.
MAR02674 | (6Z,9Z)-octadecadienoyl-CoA + L-carnitine <-> (6Z,9Z)-octadecadienoylcarnitine + CoA | mitochondria | 2.3.1.7 | CRAT or CPT2 | -
MAR02624 | L-carnitine [cytosol] + pentadecanoylcarnitine [mitochondria] -> L-carnitine [mitochondria] + pentadecanoylcarnitine [cytosol] | several | - | SLC22A9 or SLC22A1 or SLC25A20 or SLC25A29 or SLC22A4 | - Closed in the default model.
MAR02680 | CoA + eicosanoylcarnitine <-> eicosanoyl-CoA + L-carnitine | mitochondria | 2.3.1.7 | CRAT or CPT2 | -
MAR02682 | eicosenoylcarnitine(7) [mitochondria] + L-carnitine [cytosol] <-> eicosenoylcarnitine(7) [cytosol] + L-carnitine [mitochondria] | several | - | SLC22A9 or SLC22A1 or SLC25A20 or SLC25A29 or SLC22A4 | -
MAR02683 | (13Z)-eicosenoyl-CoA + L-carnitine <-> CoA + eicosenoylcarnitine(7) | mitochondria | 2.3.1.7 | CRAT or CPT2 | -
MAR02686 | (11Z)-eicosenoyl-CoA + L-carnitine -> CoA + eicosenoylcarnitine(9) | mitochondria | 2.3.1.7 | CRAT or CPT2 | - Closed in the default model.
MAR02685 | eicosenoylcarnitine(9) [mitochondria] + L-carnitine [cytosol] -> eicosenoylcarnitine(9) [cytosol] + L-carnitine [mitochondria] | several | - | SLC22A9 or SLC22A1 or SLC25A20 or SLC25A29 or SLC22A4 | - Closed in the default model.
MAR02688 | eicosenoylcarnitine(11) [mitochondria] + L-carnitine [cytosol] <-> eicosenoylcarnitine(11) [cytosol] + L-carnitine [mitochondria] | several | - | SLC22A9 or SLC22A1 or SLC25A20 or SLC25A29 or SLC22A4 | -
MAR02689 | 9-eicosenoyl-CoA + L-carnitine <-> CoA + eicosenoylcarnitine(11) | mitochondria | 2.3.1.7 | CRAT or CPT2 | -
MAR02691 | (8Z,11Z)-eicosadienoylcarnitine [cytosol] + L-carnitine [mitochondria] <-> (8Z,11Z)-eicosadienoylcarnitine [mitochondria] + L-carnitine [cytosol] | several | - | SLC22A9 or SLC22A1 or SLC25A20 or SLC25A29 or SLC22A4 | -
MAR02692 | (8Z,11Z)-eicosadienoyl-CoA + L-carnitine <-> (8Z,11Z)-eicosadienoylcarnitine + CoA | mitochondria | 2.3.1.7 | CRAT or CPT2 | -
MAR02644 | heptadecanoylcarnitine [mitochondria] + L-carnitine [cytosol] -> heptadecanoylcarnitine [cytosol] + L-carnitine [mitochondria] | several | - | SLC22A9 or SLC22A1 or SLC25A20 or SLC25A29 or SLC22A4 | - Closed in the default model.
MAR02695 | (5Z,8Z,11Z)-eicosatrienoylcarnitine [cytosol] + L-carnitine [mitochondria] <-> (5Z,8Z,11Z)-eicosatrienoylcarnitine [mitochondria] + L-carnitine [cytosol] | several | - | SLC22A9 or SLC22A1 or SLC25A20 or SLC25A29 or SLC22A4 | -
MAR02697 | (5Z,8Z,11Z)-eicosatrienoyl-CoA + L-carnitine <-> (5Z,8Z,11Z)-eicosatrienoylcarnitine + CoA | mitochondria | 2.3.1.7 | CRAT or CPT2 | -
MAR02655 | L-carnitine [cytosol] + stearoylcarnitine [mitochondria] -> L-carnitine [mitochondria] + stearoylcarnitine [cytosol] | several | - | SLC22A9 or SLC22A1 or SLC25A20 or SLC25A29 or SLC22A4 | - Closed in the default model.
MAR02700 | heneicosanoylcarnitine [mitochondria] + L-carnitine [cytosol] <-> heneicosanoylcarnitine [cytosol] + L-carnitine [mitochondria] | several | - | SLC22A9 or SLC22A1 or SLC25A20 or SLC25A29 or SLC22A4 | -
MAR02701 | CoA + heneicosanoylcarnitine <-> heneicosanoyl-CoA + L-carnitine | mitochondria | 2.3.1.7 | CRAT or CPT2 | -
MAR02703 | docosanoylcarnitine [mitochondria] + L-carnitine [cytosol] <-> docosanoylcarnitine [cytosol] + L-carnitine [mitochondria] | several | - | SLC22A9 or SLC22A1 or SLC25A20 or SLC25A29 or SLC22A4 | -
MAR02704 | CoA + docosanoylcarnitine <-> docosanoyl-CoA + L-carnitine | mitochondria | 2.3.1.7 | CRAT or CPT2 | -
MAR02706 | docosenoylcarnitine [mitochondria] + L-carnitine [cytosol] <-> docosenoylcarnitine [cytosol] + L-carnitine [mitochondria] | several | - | SLC22A9 or SLC22A1 or SLC25A20 or SLC25A29 or SLC22A4 | -
MAR02707 | (13Z)-docosenoyl-CoA + L-carnitine <-> CoA + docosenoylcarnitine | mitochondria | 2.3.1.7 | CRAT or CPT2 | -
MAR02709 | docosenoylcarnitine(11) [mitochondria] + L-carnitine [cytosol] <-> docosenoylcarnitine(11) [cytosol] + L-carnitine [mitochondria] | several | - | SLC22A9 or SLC22A1 or SLC25A20 or SLC25A29 or SLC22A4 | -
MAR02710 | (11Z)-docosenoyl-CoA + L-carnitine <-> CoA + docosenoylcarnitine(11) | mitochondria | 2.3.1.7 | CRAT or CPT2 | -
MAR02715 | (6Z,9Z,12Z,15Z)-octadecatetraenoylcarnitine [cytosol] + L-carnitine [mitochondria] -> (6Z,9Z,12Z,15Z)-octadecatetraenoylcarnitine [mitochondria] + L-carnitine [cytosol] | several | - | SLC22A9 or SLC22A1 or SLC25A20 or SLC25A29 or SLC22A4 | - Closed in the default model.
MAR02716 | (6Z,9Z,12Z,15Z)-octadecatetraenoyl-CoA + L-carnitine <-> (6Z,9Z,12Z,15Z)-octadecatetraenoylcarnitine + CoA | mitochondria | 2.3.1.7 | CRAT or CPT2 | -
MAR02661 | L-carnitine [cytosol] + octadecenoylcarnitine(7) [mitochondria] -> L-carnitine [mitochondria] + octadecenoylcarnitine(7) [cytosol] | several | - | SLC22A9 or SLC22A1 or SLC25A20 or SLC25A29 or SLC22A4 | - Closed in the default model.
MAR02718 | (8Z,11Z,14Z,17Z)-eicosatetraenoylcarnitine [cytosol] + L-carnitine [mitochondria] -> (8Z,11Z,14Z,17Z)-eicosatetraenoylcarnitine [mitochondria] + L-carnitine [cytosol] | several | - | SLC22A9 or SLC22A1 or SLC25A20 or SLC25A29 or SLC22A4 | - Closed in the default model.
MAR02719 | (8Z,11Z,14Z,17Z)-eicosatetraenoyl-CoA + L-carnitine <-> (8Z,11Z,14Z,17Z)-eicosatetraenoylcarnitine + CoA | mitochondria | 2.3.1.7 | CRAT or CPT2 | -
MAR02664 | L-carnitine [cytosol] + L-oleoylcarnitine [mitochondria] -> L-carnitine [mitochondria] + L-oleoylcarnitine [cytosol] | several | - | SLC22A9 or SLC22A1 or SLC25A20 or SLC25A29 or SLC22A4 | 14598172, 18406340, 6361812, 8132483, 1735445, 1988962, 2351134, 2355017, 7892212 Closed in the default model.
MAR02722 | (5Z,8Z,11Z,14Z,17Z)-eicosapentaenoylcarnitine [cytosol] + L-carnitine [mitochondria] <-> (5Z,8Z,11Z,14Z,17Z)-eicosapentaenoylcarnitine [mitochondria] + L-carnitine [cytosol] | several | - | SLC22A9 or SLC22A1 or SLC25A20 or SLC25A29 or SLC22A4 | -
MAR02676 | L-carnitine [cytosol] + nonadecanoylcarnitine [mitochondria] -> L-carnitine [mitochondria] + nonadecanoylcarnitine [cytosol] | several | - | SLC22A9 or SLC22A1 or SLC25A20 or SLC25A29 or SLC22A4 | - Closed in the default model.
MAR02724 | (5Z,8Z,11Z,14Z,17Z)-eicosapentaenoyl-CoA + L-carnitine -> (5Z,8Z,11Z,14Z,17Z)-eicosapentaenoylcarnitine + CoA | mitochondria | 2.3.1.7 | CRAT or CPT2 | - Closed in the default model.
MAR02727 | (7Z,10Z,13Z,16Z,19Z)-docosapentaenoylcarnitine [cytosol] + L-carnitine [mitochondria] -> (7Z,10Z,13Z,16Z,19Z)-docosapentaenoylcarnitine [mitochondria] + L-carnitine [cytosol] | several | - | SLC22A9 or SLC22A1 or SLC25A20 or SLC25A29 or SLC22A4 | - Closed in the default model.
MAR02729 | (7Z,10Z,13Z,16Z,19Z)-docosapentaenoyl-CoA + L-carnitine <-> (7Z,10Z,13Z,16Z,19Z)-docosapentaenoylcarnitine + CoA | mitochondria | 2.3.1.7 | CRAT or CPT2 | -
MAR02679 | eicosanoylcarnitine [mitochondria] + L-carnitine [cytosol] -> eicosanoylcarnitine [cytosol] + L-carnitine [mitochondria] | several | - | SLC22A9 or SLC22A1 or SLC25A20 or SLC25A29 or SLC22A4 | - Closed in the default model.
MAR02731 | docosahexaenoylcarnitine [mitochondria] + L-carnitine [cytosol] <-> docosahexaenoylcarnitine [cytosol] + L-carnitine [mitochondria] | several | - | SLC22A9 or SLC22A1 or SLC25A20 or SLC25A29 or SLC22A4 | -
MAR02732 | (4Z,7Z,10Z,13Z,16Z,19Z)-docosahexaenoyl-CoA + L-carnitine <-> CoA + docosahexaenoylcarnitine | mitochondria | 2.3.1.7 | CRAT or CPT2 | -
MAR02734 | (11Z,14Z,17Z)-eicosatrienoylcarnitine [cytosol] + L-carnitine [mitochondria] <-> (11Z,14Z,17Z)-eicosatrienoylcarnitine [mitochondria] + L-carnitine [cytosol] | several | - | SLC22A9 or SLC22A1 or SLC25A20 or SLC25A29 or SLC22A4 | -
MAR02735 | (11Z,14Z,17Z)-eicosatrienoyl-CoA + L-carnitine <-> (11Z,14Z,17Z)-eicosatrienoylcarnitine + CoA | mitochondria | 2.3.1.7 | CRAT or CPT2 | -
MAR02712 | L-carnitine [cytosol] + octadecatrienoylcarnitine [mitochondria] -> L-carnitine [mitochondria] + octadecatrienoylcarnitine [cytosol] | several | - | SLC22A9 or SLC22A1 or SLC25A20 or SLC25A29 or SLC22A4 | - Closed in the default model.
MAR02737 | 13,16,19-docosatrienoylcarnitine [cytosol] + L-carnitine [mitochondria] <-> 13,16,19-docosatrienoylcarnitine [mitochondria] + L-carnitine [cytosol] | several | - | SLC22A9 or SLC22A1 or SLC25A20 or SLC25A29 or SLC22A4 | -
MAR02738 | 13,16,19-docosatrienoyl-CoA + L-carnitine <-> 13,16,19-docosatrienoylcarnitine + CoA | mitochondria | 2.3.1.7 | CRAT or CPT2 | -
MAR02740 | 10,13,16,19-docosatetraenoylcarnitine [cytosol] + L-carnitine [mitochondria] <-> 10,13,16,19-docosatetraenoylcarnitine [mitochondria] + L-carnitine [cytosol] | several | - | SLC22A9 or SLC22A1 or SLC25A20 or SLC25A29 or SLC22A4 | -
MAR02741 | 10,13,16,19-docosatetraenoyl-CoA + L-carnitine <-> 10,13,16,19-docosatetraenoylcarnitine + CoA | mitochondria | 2.3.1.7 | CRAT or CPT2 | -
MAR02744 | L-carnitine [cytosol] + linoleic-carnitine [mitochondria] -> L-carnitine [mitochondria] + linoleic-carnitine [cytosol] | several | - | SLC22A9 or SLC22A1 or SLC25A20 or SLC25A29 or SLC22A4 | - Closed in the default model.
MAR02750 | CoA + gamma-linolenoylcarnitine <-> gamma-linolenoyl-CoA + L-carnitine | mitochondria | 2.3.1.7 | CRAT or CPT2 | -
MAR02754 | CoA + eicosatrienoylcarnitine <-> dihomo-gamma-linolenoyl-CoA + L-carnitine | mitochondria | 2.3.1.7 | CRAT or CPT2 | -
MAR02757 | arachidonyl-carnitine [mitochondria] + L-carnitine [cytosol] <-> arachidonyl-carnitine [cytosol] + L-carnitine [mitochondria] | several | - | SLC22A9 or SLC22A1 or SLC25A20 or SLC25A29 or SLC22A4 | -
MAR02761 | (7Z,10Z,13Z,16Z)-docosatetraenoyl-CoA + L-carnitine <-> CoA + ocosatetraenoylcarnitine | mitochondria | 2.3.1.7 | CRAT or CPT2 | -
MAR02760 | L-carnitine [cytosol] + ocosatetraenoylcarnitine [mitochondria] -> L-carnitine [mitochondria] + ocosatetraenoylcarnitine [cytosol] | several | - | SLC22A9 or SLC22A1 or SLC25A20 or SLC25A29 or SLC22A4 | - Closed in the default model.
MAR02764 | (4Z,7Z,10Z,13Z,16Z)-docosapentaenoylcarnitine [cytosol] + L-carnitine [mitochondria] -> (4Z,7Z,10Z,13Z,16Z)-docosapentaenoylcarnitine [mitochondria] + L-carnitine [cytosol] | several | - | SLC22A9 or SLC22A1 or SLC25A20 or SLC25A29 or SLC22A4 | - Closed in the default model.
MAR02766 | (4Z,7Z,10Z,13Z,16Z)-docosapentaenoyl-CoA + L-carnitine <-> (4Z,7Z,10Z,13Z,16Z)-docosapentaenoylcarnitine + CoA | mitochondria | 2.3.1.7 | CRAT or CPT2 | -
MAR02748 | gamma-linolenoylcarnitine [mitochondria] + L-carnitine [cytosol] -> gamma-linolenoylcarnitine [cytosol] + L-carnitine [mitochondria] | several | - | SLC22A9 or SLC22A1 or SLC25A20 or SLC25A29 or SLC22A4 | - Closed in the default model.
MAR02769 | eicosadienoylcarnitine [mitochondria] + L-carnitine [cytosol] <-> eicosadienoylcarnitine [cytosol] + L-carnitine [mitochondria] | several | - | SLC22A9 or SLC22A1 or SLC25A20 or SLC25A29 or SLC22A4 | -
MAR02770 | (11Z,14Z)-eicosadienoyl-CoA + L-carnitine <-> CoA + eicosadienoylcarnitine | mitochondria | 2.3.1.7 | CRAT or CPT2 | -
MAR02772 | (13Z,16Z)-docosadienoylcarnitine [cytosol] + L-carnitine [mitochondria] <-> (13Z,16Z)-docosadienoylcarnitine [mitochondria] + L-carnitine [cytosol] | several | - | SLC22A9 or SLC22A1 or SLC25A20 or SLC25A29 or SLC22A4 | -
MAR02773 | (13Z,16Z)-docosadienoyl-CoA + L-carnitine <-> (13Z,16Z)-docosadienoylcarnitine + CoA + H+ | mitochondria | 2.3.1.7 | CRAT or CPT2 | -
MAR02753 | eicosatrienoylcarnitine [mitochondria] + L-carnitine [cytosol] -> eicosatrienoylcarnitine [cytosol] + L-carnitine [mitochondria] | several | - | SLC22A9 or SLC22A1 or SLC25A20 or SLC25A29 or SLC22A4 | - Closed in the default model.
MAR02775 | 10,13,16-docosatrienoylcarnitine [cytosol] + L-carnitine [mitochondria] <-> 10,13,16-docosatrienoylcarnitine [mitochondria] + L-carnitine [cytosol] | several | - | SLC22A9 or SLC22A1 or SLC25A20 or SLC25A29 or SLC22A4 | -
MAR02776 | 10,13,16-docosatrienoyl-CoA + L-carnitine <-> 10,13,16-docosatrienoylcarnitine + CoA | mitochondria | 2.3.1.7 | CRAT or CPT2 | -
MAR03520 | 4,8-dimethylnonanoylcarnitine [cytosol] + L-carnitine [mitochondria] <-> 4,8-dimethylnonanoylcarnitine [mitochondria] + L-carnitine [cytosol] | several | - | - | -
MAR03519 | 4(R),8-dimethyl-nonanoyl-CoA + L-carnitine <-> 4,8-dimethylnonanoylcarnitine + CoA | mitochondria | - | - | -
MAR08417 | 2(S),6-dimethyl-heptanoyl-CoA + L-carnitine <-> 2,6-dimethylheptanoyl-carnitine + CoA | mitochondria | - | - | -
MAR08418 | 2,6-dimethylheptanoyl-carnitine [cytosol] + L-carnitine [mitochondria] -> 2,6-dimethylheptanoyl-carnitine [mitochondria] + L-carnitine [cytosol] | several | - | - | - Closed in the default model.
MAR02601 | CoA + malonyl-carnitin -> L-carnitine + malonyl-CoA | mitochondria | 2.3.1.7 | CRAT or CPT2 | 1735445, 1988962, 2355017, 6361812, 7892212 Closed in the default model.
MAR02598 | CoA + O-propanoylcarnitine -> L-carnitine + propanoyl-CoA | mitochondria | 2.3.1.7 | CRAT or CPT2 | 12133002, 4475632, 5810070 Closed in the default model.
MAR02607 | CoA + tridecanoylcarnitine -> L-carnitine + tridecanoyl-CoA | mitochondria | 2.3.1.7 | CRAT or CPT2 | - Closed in the default model.
MAR02610 | CoA + tetradecanoylcarnitine -> L-carnitine + myristoyl-CoA | mitochondria | 2.3.1.7 | CRAT or CPT2 | - Closed in the default model.
MAR02630 | CoA + L-palmitoylcarnitine -> L-carnitine + palmitoyl-CoA | mitochondria | 2.3.1.7 | CRAT or CPT2 | 1735445, 1988962, 2355017, 6361812, 7892212, 7711730 Closed in the default model.
MAR02640 | CoA + palmitoleoyl-carnitine -> L-carnitine + palmitoleoyl-CoA | mitochondria | 2.3.1.7 | CRAT or CPT2 | 1735445, 1988962, 2355017, 6361812, 7892212 Closed in the default model.
MAR02662 | CoA + octadecenoylcarnitine(7) -> cis-vaccenoyl-CoA + L-carnitine | mitochondria | 2.3.1.7 | CRAT or CPT2 | - Closed in the default model.
MAR02665 | CoA + L-oleoylcarnitine -> L-carnitine + oleoyl-CoA | mitochondria | 2.3.1.7 | CRAT or CPT2 | 1735445, 1988962, 2355017, 6361812, 7892212 Closed in the default model.
MAR02677 | CoA + nonadecanoylcarnitine -> L-carnitine + nonadecanoyl-CoA | mitochondria | 2.3.1.7 | CRAT or CPT2 | - Closed in the default model.
MAR02713 | CoA + octadecatrienoylcarnitine -> L-carnitine + linolenoyl-CoA | mitochondria | 2.3.1.7 | CRAT or CPT2 | - Closed in the default model.
MAR02745 | CoA + linoleic-carnitine -> L-carnitine + linoleoyl-CoA | mitochondria | 2.3.1.7 | CRAT or CPT2 | -
MAR02758 | arachidonyl-carnitine + CoA -> arachidonyl-CoA + L-carnitine | mitochondria | 2.3.1.7 | CRAT or CPT2 | - Closed in the default model.

Genes: SLC25A20, CRAT, CPT2, CROT, SLC25A29, SLC22A9, SLC22A1, SLC22A4